# Citrate cycle (TCA cycle) - Escherichia coli W
KEGG pathway elw00020
Organism: Escherichia coli W (Prokaryotes > Bacteria > Enterobacteria > Escherichia)
The steps and any description are KEGG's general ones. This genome's genes are matched to them by orthology.
Class: Metabolism > Carbohydrate metabolism

[Citrate cycle (TCA cycle, Krebs cycle) (module M00009, complete in this genome)]
Step 1: Acetyl-CoA + Oxaloacetate <=> Citrate. Citrate + CoA <=> Acetyl-CoA + H2O + Oxaloacetate (R00351, EC 2.3.3.1). Catalysed by citrate synthase: gltA (ECW_m0774).
Step 2: Citrate <=> Isocitrate. Citrate <=> cis-Aconitate + H2O (R01325, EC 4.2.1.3). Catalysed by aconitate hydratase: ybhJ (ECW_m0826), acnA (ECW_m1370); aconitate hydratase 2 / 2-methylisocitrate dehydratase: acnB (ECW_m0115). Then: Isocitrate <=> cis-Aconitate + H2O (R01900, EC 4.2.1.3). Catalysed by aconitate hydratase: ybhJ, acnA; aconitate hydratase 2 / 2-methylisocitrate dehydratase: acnB. Alternatively: Citrate <=> Isocitrate (R01324, EC 4.2.1.3). Catalysed by aconitate hydratase: ybhJ, acnA; aconitate hydratase 2 / 2-methylisocitrate dehydratase: acnB.
Step 3: Isocitrate => 2-Oxoglutarate. Isocitrate + NADP+ <=> Oxalosuccinate + NADPH + H+ (R01899, EC 1.1.1.42). Catalysed by isocitrate dehydrogenase: icd (ECW_m1244). Then: Oxalosuccinate <=> 2-Oxoglutarate + CO2 (R00268, EC 1.1.1.42). Catalysed by isocitrate dehydrogenase: icd. Alternatively: Isocitrate + NADP+ <=> 2-Oxoglutarate + CO2 + NADPH + H+ (R00267, EC 1.1.1.42). Catalysed by isocitrate dehydrogenase: icd.
Step 4: 2-Oxoglutarate + Enzyme N6-(lipoyl)lysine => [Dihydrolipoyllysine-residue succinyltransferase] S-succinyldihydrolipoyllysine. 2-Oxoglutarate + Thiamin diphosphate <=> 3-Carboxy-1-hydroxypropyl-ThPP + CO2 (R00621, EC 1.2.4.2). Catalysed by 2-oxoglutarate dehydrogenase E1 component: sucA (ECW_m0780). Then: 3-Carboxy-1-hydroxypropyl-ThPP + Enzyme N6-(lipoyl)lysine <=> [Dihydrolipoyllysine-residue succinyltransferase] S-succinyldihydrolipoyllysine + Thiamin diphosphate (R03316, EC 1.2.4.2). Catalysed by 2-oxoglutarate dehydrogenase E1 component: sucA. Alternatively: 2-Oxoglutarate + Enzyme N6-(lipoyl)lysine <=> [Dihydrolipoyllysine-residue succinyltransferase] S-succinyldihydrolipoyllysine + CO2 (R01700, EC 1.2.4.2). Catalysed by 2-oxoglutarate dehydrogenase E1 component: sucA.
Step 5: [Dihydrolipoyllysine-residue succinyltransferase] S-succinyldihydrolipoyllysine <=> Succinyl-CoA + Enzyme N6-(dihydrolipoyl)lysine. Succinyl-CoA + Enzyme N6-(dihydrolipoyl)lysine <=> CoA + [Dihydrolipoyllysine-residue succinyltransferase] S-succinyldihydrolipoyllysine (R02570, EC 2.3.1.61). Catalysed by 2-oxoglutarate dehydrogenase E2 component (dihydrolipoamide succinyltransferase): sucB (ECW_m0781).
Step 6: Enzyme N6-(dihydrolipoyl)lysine <=> Enzyme N6-(lipoyl)lysine. Enzyme N6-(dihydrolipoyl)lysine + NAD+ <=> Enzyme N6-(lipoyl)lysine + NADH + H+ (R07618, EC 1.8.1.4). Catalysed by dihydrolipoyl dehydrogenase: lpd (ECW_m0113).
Step 7: Succinyl-CoA <=> Succinate. ATP + Succinate + CoA <=> ADP + Orthophosphate + Succinyl-CoA (R00405, EC 6.2.1.5). Catalysed by succinyl-CoA synthetase alpha subunit: sucD (ECW_m0783); succinyl-CoA synthetase beta subunit: sucC (ECW_m0782).
Step 8: Succinate <=> Fumarate. Quinone + Succinate <=> Hydroquinone + Fumarate (R02164, EC 1.3.5.1). Catalysed by succinate dehydrogenase flavoprotein subunit: sdhA (ECW_m0778); succinate dehydrogenase iron-sulfur subunit: sdhB (ECW_m0779); succinate dehydrogenase cytochrome b subunit: sdhC (ECW_m0776); succinate dehydrogenase membrane anchor subunit: sdhD (ECW_m0777); succinate dehydrogenase flavoprotein subunit: frdA (ECW_m4518); succinate dehydrogenase iron-sulfur subunit: frdB (ECW_m4517); succinate dehydrogenase subunit C: frdC (ECW_m4516); succinate dehydrogenase subunit D: frdD (ECW_m4515).
Step 9: Fumarate <=> (S)-Malate. (S)-Malate <=> Fumarate + H2O (R01082, EC 4.2.1.2). Catalysed by fumarate hydratase D: ydhZ (ECW_m1842); fumarate hydratase, class I: fumA (ECW_m1777), fumB (ECW_m4482); fumarate hydratase, class II: fumC (ECW_m1776); fumarate hydratase E: yggD (ECW_m3189).
Step 10: (S)-Malate => Oxaloacetate. (S)-Malate + NAD+ <=> Oxaloacetate + NADH + H+ (R00342, EC 1.1.1.37). Catalysed by malate dehydrogenase: mdh (ECW_m3503). Alternatively: (S)-Malate + Quinone <=> Oxaloacetate + Hydroquinone (R00361, EC 1.1.5.4). Catalysed by malate dehydrogenase (quinone): mqo (ECW_m2411).

[Pyruvate oxidation, pyruvate => acetyl-CoA (module M00307, complete in this genome)]
Step 1: Pyruvate + Thiamin diphosphate => 2-(alpha-Hydroxyethyl)thiamine diphosphate. Pyruvate + Thiamin diphosphate <=> 2-(alpha-Hydroxyethyl)thiamine diphosphate + CO2 (R00014, EC 1.2.4.1). Catalysed by pyruvate dehydrogenase E1 component: aceE (ECW_m0111).
Step 2: 2-(alpha-Hydroxyethyl)thiamine diphosphate + Enzyme N6-(lipoyl)lysine <=> [Dihydrolipoyllysine-residue acetyltransferase] S-acetyldihydrolipoyllysine + Thiamin diphosphate (R03270, EC 1.2.4.1). Catalysed by pyruvate dehydrogenase E1 component: aceE.
Step 3: [Dihydrolipoyllysine-residue acetyltransferase] S-acetyldihydrolipoyllysine <=> Acetyl-CoA + Enzyme N6-(dihydrolipoyl)lysine. Acetyl-CoA + Enzyme N6-(dihydrolipoyl)lysine <=> CoA + [Dihydrolipoyllysine-residue acetyltransferase] S-acetyldihydrolipoyllysine (R02569, EC 2.3.1.12). Catalysed by pyruvate dehydrogenase E2 component (dihydrolipoyllysine-residue acetyltransferase): aceF (ECW_m0112).
* Alternative to steps 1-3: Pyruvate => Acetyl-CoA. Pyruvate + CoA + NAD+ <=> Acetyl-CoA + CO2 + NADH + H+ (R00209, EC 1.2.1.104). Catalysed by pyruvate dehydrogenase E1 component: aceE; dihydrolipoyl dehydrogenase: lpd; pyruvate dehydrogenase E2 component (dihydrolipoyllysine-residue acetyltransferase): aceF. Alternatively: 2 Reduced ferredoxin + Acetyl-CoA + CO2 + 2 H+ <=> 2 Oxidized ferredoxin + Pyruvate + CoA (R01196, EC 1.2.7.1). Catalysed by pyruvate-ferredoxin/flavodoxin oxidoreductase: ydbK (ECW_m1511). Alternatively: Pyruvate + CoA + Oxidized flavodoxin <=> Acetyl-CoA + CO2 + Reduced flavodoxin (R10866, EC 1.2.8.1). Catalysed by pyruvate-ferredoxin/flavodoxin oxidoreductase: ydbK.
Step 4: Enzyme N6-(dihydrolipoyl)lysine <=> Enzyme N6-(lipoyl)lysine. Reaction R07618 (lpd), as in step 6 of module M00009.

[Further reactions]
* Oxaloacetate => Phosphoenolpyruvate. ATP + Oxaloacetate <=> ADP + Phosphoenolpyruvate + CO2 (R00341, EC 4.1.1.49). Catalysed by phosphoenolpyruvate carboxykinase (ATP): pck (ECW_m3658).

[Modules complete in this genome]
* Citrate cycle, first carbon oxidation, oxaloacetate => 2-oxoglutarate (M00010)
* Citrate cycle, second carbon oxidation, 2-oxoglutarate => oxaloacetate (M00011)
* Gluconeogenesis, oxaloacetate => fructose-6P (M00003)
* Citrate cycle (TCA cycle, Krebs cycle) (M00009)
* Pyruvate oxidation, pyruvate => acetyl-CoA (M00307)
* Methylcitrate cycle (M00982)
